Cysteine Metabolism in an organism or community that the file does not name
Subsystem of SRR9220399.asm1 (Gibbons-Lab/2021_microbiome_course_data), a genome-scale metabolic model of an organism or community that the file does not name. It holds 20 reactions and 38 genes.
The model file names no subsystems; reactions are grouped by the subsystem or pathway that their identifiers have in BiGG, VMH, KEGG or MetaCyc, so a group may be only a fragment of its pathway.

1. 3-sulfino-alanine transaminase (irreversible) (3SALATAi), EC 2.6.1.1
   3-Sulfino-L-alanine + 2-Oxoglutarate + H+ <-> 3-Sulfinopyruvate + L-Glutamate  (cytosol)
   Genes: k141_203_70 or k141_42_111 or k141_75_32
   MetaNetX MNXR94980

2. Alanyl aminopeptidase (cys-gly) (AMPTASECG), EC 3.4.11.1, 3.4.11.2, 3.4.11.23, 3.4.13.-, 3.4.13.18
   Cys Gly + H2O -> L-Cysteine + Glycine  (cytosol)
   Genes: k141_186_8 or k141_248_20 or k141_248_27 or k141_42_115 or k141_48_21 or k141_90_14 or (k141_169_230 and k141_90_14)
   Rhea 28783, 28784; KEGG R00899; MetaNetX MNXR95828

3. Cysteine Desulfhydrase (CYSDS), EC 4.4.1.1, 4.4.1.28, 4.4.1.8
   L-Cysteine + H2O -> Hydrogen sulfide + Ammonium + Pyruvate  (cytosol)
   Genes: k141_121_29 or k141_126_45 or k141_182_69 or k141_275_119 or k141_32_9
   Rhea 24931, 24932; KEGG R00782; MetaNetX MNXR96994

4. Cysteine synthase (CYSS), EC 2.5.1.47, 2.5.1.65
   O-Acetyl-L-serine + Hydrogen sulfide -> Acetate + L-Cysteine + H+  (cytosol)
   Genes: k141_166_105 or k141_58_11
   Rhea 14829, 14830; KEGG R00897; MetaNetX MNXR97007

5. Cysteine desulfurase (CYSDSF)
   L-Cysteine <-> L-Alanine + Sulfur  (cytosol)
   Genes: k141_248_20
   MetaNetX MNXR138195

6. Cysteine transaminase (CYSTA), EC 2.6.1.1, 2.6.1.3
   2-Oxoglutarate + L-Cysteine -> L-Glutamate + Mercaptopyruvate  (cytosol)
   Genes: k141_186_86 or k141_203_70 or k141_42_111 or k141_51_20 or k141_75_32
   Rhea 17441, 17442; KEGG R00895, R00896; MetaNetX MNXR96990

7. 3-mercaptopyruvate sulfurtransferase (MCPST), EC 2.8.1.2
   Hydrogen cyanide + Mercaptopyruvate -> H+ + Pyruvate + Thiocyanate  (cytosol)
   Genes: k141_245_40 or k141_248_29
   Rhea 21740, 21741; KEGG R03106; MetaNetX MNXR138585

8. Cysteine synthase (CYSS_2), EC 2.5.1.47, 2.5.1.65
   O-Acetyl-L-serine + Hydrogen sulfide -> Acetate + L-Cysteine + H+  (cytosol)
   Genes: k141_58_11
   Rhea 14829, 14830; KEGG R00897; MetaNetX MNXR97007

9. ASPA2
   3-Sulfino-L-alanine + 2-Oxoglutarate + H+ -> 3-Sulfinopyruvate + L-Glutamate  (cytosol)
   Genes: k141_51_20

10. D-cysteine desulfhydrase (CYSDDS), EC 4.4.1.15
   D-Cysteine + H2O -> Hydrogen sulfide + Ammonium + Pyruvate  (cytosol)
   Genes: k141_275_119
   Rhea 11268, 11269; KEGG R01874; MetaNetX MNXR96992

11. Sulfate adenyltransferase (SADT2), EC 2.7.7.4
   ATP + GTP + H2O + Sulfate -> Adenosine 5'-phosphosulfate + GDP + Phosphate + Diphosphate  (cytosol)
   Genes: k141_163_8 and k141_163_9
   MetaNetX MNXR104241

12. Adenylyl-sulfate kinase (ADSK), EC 2.7.1.25
   Adenosine 5'-phosphosulfate + ATP -> ADP + H+ + 3'-Phosphoadenylyl sulfate  (cytosol)
   Genes: k141_163_10 or k141_163_9 or (k141_163_8 and k141_163_9)
   Rhea 24152, 24153; KEGG R00509; MetaNetX MNXR95159

13. Phosphoadenylyl-sulfate reductase (thioredoxin) (PAPSR), EC 1.8.4.8
   3'-Phosphoadenylyl sulfate + Reduced thioredoxin -> 2 H+ + Adenosine 3',5'-bisphosphate + Sulfite + Oxidized thioredoxin  (cytosol)
   Genes: k141_103_17 or k141_190_34 or k141_240_90 or k141_51_22 or k141_69_6 or (k141_103_17 and k141_240_90) or (k141_190_34 and k141_240_90)
   KEGG R02021; MetaNetX MNXR102376

14. 3',5'-bisphosphate nucleotidase (BPNT), EC 3.1.3.7, 3.1.3.97
   H2O + Adenosine 3',5'-bisphosphate -> AMP + Phosphate  (cytosol)
   Genes: k141_163_16 or k141_90_52
   Rhea 10040, 10041; KEGG R00188; MetaNetX MNXR96321

15. Sulfite reductase (NADPH2) (SULR), EC 1.8.1.2
   5 H+ + 3 NADPH + Sulfite -> 3 H2O + Hydrogen sulfide + 3 NADP+  (cytosol)
   Genes: k141_240_88 or k141_240_89 or (k141_240_88 and k141_240_89)
   Rhea 13801, 13802; KEGG R00858; MetaNetX MNXR104650

16. Phosphoadenylyl-sulfate reductase (glutaredoxin) (PAPSR2), EC 1.8.4.8
   Glutaredoxin (reduced) + 3'-Phosphoadenylyl sulfate -> Glutaredoxin (oxidized) + 2 H+ + Adenosine 3',5'-bisphosphate + Sulfite  (cytosol)
   Genes: k141_118_17 or k141_126_12 or k141_240_90 or k141_42_33 or (k141_118_17 and k141_240_90) or (k141_126_12 and k141_240_90) or (k141_240_90 and k141_42_33) or (k141_240_90 and k141_53_76)
   MetaNetX MNXR102377

17. Serine O-acetyltransferase (SERAT), EC 2.3.1.30
   Acetyl-CoA + L-Serine <-> O-Acetyl-L-serine + CoA  (cytosol)
   Genes: k141_118_14
   Rhea 24560, 24561; KEGG R00586; MetaNetX MNXR104275

18. Cysteine synthase  Thiosulfate (AHSERL4), EC 2.5.1.47, 2.5.1.49, 4.2.99.8
   O-Acetyl-L-serine + Reduced thioredoxin + Thiosulfate -> Acetate + L-Cysteine + H+ + Sulfite + Oxidized thioredoxin  (cytosol)
   Genes: k141_166_105 or k141_58_11
   KEGG R04859; MetaNetX MNXR95636

19. O-acetyl-L-serine sulfhydrylase (SLCYSS), EC 2.5.1.47
   O-Acetyl-L-serine + Thiosulfate -> Acetate + S-Sulfo-L-cysteine  (cytosol)
   Genes: k141_121_29 or k141_166_105 or k141_58_11
   Rhea 30891, 30892; KEGG R03132; MetaNetX MNXR95415

20. S-sulfo-L-cysteine sulfite lyase (SCYSSL)
   2 Reduced glutathione + S-Sulfo-L-cysteine -> L-Cysteine + Oxidized glutathione + H+ + Sulfite  (cytosol)
   MetaNetX MNXR104299